AGORA2 Escherichia coli KTE86: Beta-alanine metabolism
Organism: Escherichia coli KTE86
8 reactions and 18 genes.

1. Aminobutyraldehyde Dehydrogenase (ABUTD), EC 1.2.1.-, 1.2.1.19, 1.2.1.3
   4-Aminobutanal + H2O + NAD+ => 4-Aminobutanoate + 2 H+ + NADH  (cytosol)
   Genes: (WP_000183974.1 or WP_000153502.1 or WP_000115980.1 or WP_001075697.1) or A1W5_RS13385 or (WP_001289178.1 or A1W5_RS02770 or WP_000799949.1) or A1W5_RS13495
   Rhea 19108; KEGG R02549; MetaNetX MNXR95191

2. 4-Aminobutyraldehyde:nad[c]+ oxidoreductase (ABUTR), EC 1.2.1.3
   4-Aminobutanal + H2O + NADP+ <=> 4-Aminobutanoate + 2 H+ + NADPH  (cytosol)
   Genes: WP_000115980.1 or WP_001075697.1 or WP_000153502.1 or WP_000183974.1
   MetaNetX MNXR14923

3. Aspartate 1-Decarboxylase (ASP1DC), EC 4.1.1.11, 4.1.1.15
   L-aspartate + H+ => beta-alanine + CO2  (cytosol)
   Genes: 1182691.3.294.peg
   Rhea 19500; KEGG R00489; MetaNetX MNXR96077

4. beta-Alanyl-N(pai)-methyl-L-histidine hydrolase (BAMHH)
   Anserine + H2O <=> 3-Methylhistidine + beta-alanine  (cytosol)
   Genes: WP_000444545.1

5. N-(D-1-carboxyethyl)-beta-alanine:NAD+ oxidoreductase(beta-alanine-forming) (CEBALAOR)
   beta-Alanopine + H2O + NAD+ <=> beta-alanine + H+ + NADH + Pyruvate  (cytosol)
   Genes: A1W5_RS22455 or WP_000624375.1

6. N-Acetyl-beta-alanine amidohydrolase (NABALAAH)
   H2O + N-Acetyl-beta-alanine <=> Acetate + beta-alanine  (cytosol)
   Genes: A1W5_RS19190 or WP_000271158.1 or WP_001350451.1

7. beta-Alanyl-CoA cmmonia-lyase (BACOAAL)
   beta-Alanyl-CoA <=> H+ + Ammonium + acryloyl-CoA(4-)  (cytosol)
   Genes: WP_001230079.1 or A1W5_RS00060

8. Beta-Aminopropion Aldehyde:NAD+ Oxidoreductase (BAMPPALDOX)
   beta-Aminopropion aldehyde + H2O + NAD+ => beta-alanine + 2 H+ + NADH  (cytosol)
   Genes: (WP_000183974.1 or WP_000115980.1 or WP_001075697.1 or WP_000153502.1) or A1W5_RS13495
   MetaNetX MNXR95891

Genes: WP_000183974.1, WP_000153502.1, WP_000115980.1, WP_001075697.1, A1W5_RS13385, WP_001289178.1, A1W5_RS02770, WP_000799949.1, A1W5_RS13495, 1182691.3.294.peg, WP_001230079.1, A1W5_RS00060, WP_000444545.1, A1W5_RS22455, WP_000624375.1, A1W5_RS19190, WP_000271158.1, WP_001350451.1